Lightreactions in an organism or community that the file does not name (part 16 of 52)
Subsystem of Model Exported from COBRA Toolbox (emilpaulitz/PCM), a genome-scale metabolic model of an organism or community that the file does not name. It holds 1629 reactions and 110 genes.

- 2 H2O, water [chloroplast] + 4 H+, proton [chloroplast] + 4 Photon [chloroplast] + 2 Plastoquinone-9 [chloroplast] + 0.0101535 prot_G00236 [chloroplast] + 0.00851752 prot_G00247 [chloroplast] + 0.0043989 prot_G00294 [chloroplast] + 0.00585607 prot_G00357 [chloroplast] + 0.00411388 prot_G00602 [chloroplast] + 0.00354605 prot_G00645 [chloroplast] + 0.00334461 prot_G00899 [chloroplast] + 0.00721216 prot_G00996 [chloroplast] + 0.0106338 prot_G01424 [chloroplast] + 0.0033811 prot_G01591 [chloroplast] + 0.0170967 prot_G01606 [chloroplast] + 0.0118793 prot_G01662 [chloroplast] + 0.0266649 prot_G01748 [chloroplast] + 0.0144323 prot_P56761 [chloroplast] + 0.00342562 prot_P56779 [chloroplast] + 0.00150243 prot_P56781 [chloroplast] + 0.0025454 prot_P56782 [chloroplast] + 0.00239724 prot_P56790 [chloroplast] + 0.00163125 prot_P60129 [chloroplast] + 0.00139477 prot_P61839 [chloroplast] + 0.00161446 prot_P62095 [chloroplast] + 0.00152104 prot_P62100 [chloroplast] + 0.00138054 prot_P62109 [chloroplast] + 0.00172321 prot_P62113 [chloroplast] -> O2, oxygen [chloroplast] + 4 H+, proton [thylakoidLumen] + 2 Plastoquinol-9 [chloroplast]. photosystem II (EC 1.10.3.9), encoded by ATSah_0_CG10150 and ATSah_0_CG10210 and ATSah_0_CG10990 and ATSah_0_CG11090 and ATSah_0_1G15510 and ATSah_0_1G42560 and ATSah_0_1G60130 and ATSah_0_1G70900 and ATSah_0_2G15380 and ATSah_0_2G30860 and ATSah_0_3G30240 and ATSah_0_4G29200 and ATSah_0_5G64760 and AtCg00070 and AtCg00080 and AtCg00220 and AtCg00270 and AtCg00300 and AtCg00550 and AtCg00560 and AtCg00570 and AtCg00580 and AtCg00690 and AtCg00700.
- 2 H2O, water [chloroplast] + 4 H+, proton [chloroplast] + 4 Photon [chloroplast] + 2 Plastoquinone-9 [chloroplast] + 0.0101535 prot_G00236 [chloroplast] + 0.00851752 prot_G00247 [chloroplast] + 0.0043989 prot_G00294 [chloroplast] + 0.00585607 prot_G00357 [chloroplast] + 0.00411388 prot_G00602 [chloroplast] + 0.00354605 prot_G00645 [chloroplast] + 0.00334461 prot_G00899 [chloroplast] + 0.00721216 prot_G00996 [chloroplast] + 0.0106338 prot_G01424 [chloroplast] + 0.0170967 prot_G01606 [chloroplast] + 0.0266649 prot_G01623 [chloroplast] + 0.0033811 prot_G01673 [chloroplast] + 0.0118793 prot_G01719 [chloroplast] + 0.0144323 prot_P56761 [chloroplast] + 0.00342562 prot_P56779 [chloroplast] + 0.00150243 prot_P56781 [chloroplast] + 0.0025454 prot_P56782 [chloroplast] + 0.00239724 prot_P56790 [chloroplast] + 0.00163125 prot_P60129 [chloroplast] + 0.00139477 prot_P61839 [chloroplast] + 0.00161446 prot_P62095 [chloroplast] + 0.00152104 prot_P62100 [chloroplast] + 0.00138054 prot_P62109 [chloroplast] + 0.00172321 prot_P62113 [chloroplast] -> O2, oxygen [chloroplast] + 4 H+, proton [thylakoidLumen] + 2 Plastoquinol-9 [chloroplast]. photosystem II (EC 1.10.3.9), encoded by ATSah_0_CG10560 and ATSah_0_CG11090 and ATSah_0_CG11100 and ATSah_0_CG11620 and ATSah_0_1G15510 and ATSah_0_1G42560 and ATSah_0_1G60130 and ATSah_0_1G70900 and ATSah_0_2G15380 and ATSah_0_2G30860 and ATSah_0_3G30240 and ATSah_0_4G29200 and ATSah_0_5G64760 and AtCg00070 and AtCg00080 and AtCg00220 and AtCg00270 and AtCg00300 and AtCg00550 and AtCg00560 and AtCg00570 and AtCg00580 and AtCg00690 and AtCg00700.
- 2 H2O, water [chloroplast] + 4 H+, proton [chloroplast] + 4 Photon [chloroplast] + 2 Plastoquinone-9 [chloroplast] + 0.0101535 prot_G00236 [chloroplast] + 0.00851752 prot_G00247 [chloroplast] + 0.0043989 prot_G00294 [chloroplast] + 0.00585607 prot_G00357 [chloroplast] + 0.00411388 prot_G00602 [chloroplast] + 0.00354605 prot_G00645 [chloroplast] + 0.00334461 prot_G00899 [chloroplast] + 0.00721216 prot_G00996 [chloroplast] + 0.0106338 prot_G01424 [chloroplast] + 0.0170967 prot_G01606 [chloroplast] + 0.0266649 prot_G01623 [chloroplast] + 0.0033811 prot_G01673 [chloroplast] + 0.0118793 prot_G01693 [chloroplast] + 0.0144323 prot_P56761 [chloroplast] + 0.00342562 prot_P56779 [chloroplast] + 0.00150243 prot_P56781 [chloroplast] + 0.0025454 prot_P56782 [chloroplast] + 0.00239724 prot_P56790 [chloroplast] + 0.00163125 prot_P60129 [chloroplast] + 0.00139477 prot_P61839 [chloroplast] + 0.00161446 prot_P62095 [chloroplast] + 0.00152104 prot_P62100 [chloroplast] + 0.00138054 prot_P62109 [chloroplast] + 0.00172321 prot_P62113 [chloroplast] -> O2, oxygen [chloroplast] + 4 H+, proton [thylakoidLumen] + 2 Plastoquinol-9 [chloroplast]. photosystem II (EC 1.10.3.9), encoded by ATSah_0_CG10560 and ATSah_0_CG11090 and ATSah_0_CG11100 and ATSah_0_CG11420 and ATSah_0_1G15510 and ATSah_0_1G42560 and ATSah_0_1G60130 and ATSah_0_1G70900 and ATSah_0_2G15380 and ATSah_0_2G30860 and ATSah_0_3G30240 and ATSah_0_4G29200 and ATSah_0_5G64760 and AtCg00070 and AtCg00080 and AtCg00220 and AtCg00270 and AtCg00300 and AtCg00550 and AtCg00560 and AtCg00570 and AtCg00580 and AtCg00690 and AtCg00700.
- 2 H2O, water [chloroplast] + 4 H+, proton [chloroplast] + 4 Photon [chloroplast] + 2 Plastoquinone-9 [chloroplast] + 0.0101535 prot_G00236 [chloroplast] + 0.00851752 prot_G00247 [chloroplast] + 0.0043989 prot_G00294 [chloroplast] + 0.00585607 prot_G00357 [chloroplast] + 0.00411388 prot_G00602 [chloroplast] + 0.00354605 prot_G00645 [chloroplast] + 0.00334461 prot_G00899 [chloroplast] + 0.00721216 prot_G00996 [chloroplast] + 0.0106338 prot_G01424 [chloroplast] + 0.0170967 prot_G01637 [chloroplast] + 0.0118793 prot_G01662 [chloroplast] + 0.0033811 prot_G01673 [chloroplast] + 0.0266649 prot_G01748 [chloroplast] + 0.0144323 prot_P56761 [chloroplast] + 0.00342562 prot_P56779 [chloroplast] + 0.00150243 prot_P56781 [chloroplast] + 0.0025454 prot_P56782 [chloroplast] + 0.00239724 prot_P56790 [chloroplast] + 0.00163125 prot_P60129 [chloroplast] + 0.00139477 prot_P61839 [chloroplast] + 0.00161446 prot_P62095 [chloroplast] + 0.00152104 prot_P62100 [chloroplast] + 0.00138054 prot_P62109 [chloroplast] + 0.00172321 prot_P62113 [chloroplast] -> O2, oxygen [chloroplast] + 4 H+, proton [thylakoidLumen] + 2 Plastoquinol-9 [chloroplast]. photosystem II (EC 1.10.3.9), encoded by ATSah_0_CG10150 and ATSah_0_CG10210 and ATSah_0_CG10980 and ATSah_0_CG11100 and ATSah_0_1G15510 and ATSah_0_1G42560 and ATSah_0_1G60130 and ATSah_0_1G70900 and ATSah_0_2G15380 and ATSah_0_2G30860 and ATSah_0_3G30240 and ATSah_0_4G29200 and ATSah_0_5G64760 and AtCg00070 and AtCg00080 and AtCg00220 and AtCg00270 and AtCg00300 and AtCg00550 and AtCg00560 and AtCg00570 and AtCg00580 and AtCg00690 and AtCg00700.
- 2 H2O, water [chloroplast] + 4 H+, proton [chloroplast] + 4 Photon [chloroplast] + 2 Plastoquinone-9 [chloroplast] + 0.0101535 prot_G00236 [chloroplast] + 0.00851752 prot_G00247 [chloroplast] + 0.0043989 prot_G00294 [chloroplast] + 0.00585607 prot_G00357 [chloroplast] + 0.00411388 prot_G00602 [chloroplast] + 0.00354605 prot_G00645 [chloroplast] + 0.00334461 prot_G00899 [chloroplast] + 0.00721216 prot_G00996 [chloroplast] + 0.0106338 prot_G01424 [chloroplast] + 0.0170967 prot_G01606 [chloroplast] + 0.0033811 prot_G01673 [chloroplast] + 0.0118793 prot_G01704 [chloroplast] + 0.0266649 prot_G01748 [chloroplast] + 0.0144323 prot_P56761 [chloroplast] + 0.00342562 prot_P56779 [chloroplast] + 0.00150243 prot_P56781 [chloroplast] + 0.0025454 prot_P56782 [chloroplast] + 0.00239724 prot_P56790 [chloroplast] + 0.00163125 prot_P60129 [chloroplast] + 0.00139477 prot_P61839 [chloroplast] + 0.00161446 prot_P62095 [chloroplast] + 0.00152104 prot_P62100 [chloroplast] + 0.00138054 prot_P62109 [chloroplast] + 0.00172321 prot_P62113 [chloroplast] -> O2, oxygen [chloroplast] + 4 H+, proton [thylakoidLumen] + 2 Plastoquinol-9 [chloroplast]. photosystem II (EC 1.10.3.9), encoded by ATSah_0_CG10040 and ATSah_0_CG10210 and ATSah_0_CG11090 and ATSah_0_CG11100 and ATSah_0_1G15510 and ATSah_0_1G42560 and ATSah_0_1G60130 and ATSah_0_1G70900 and ATSah_0_2G15380 and ATSah_0_2G30860 and ATSah_0_3G30240 and ATSah_0_4G29200 and ATSah_0_5G64760 and AtCg00070 and AtCg00080 and AtCg00220 and AtCg00270 and AtCg00300 and AtCg00550 and AtCg00560 and AtCg00570 and AtCg00580 and AtCg00690 and AtCg00700.
- 2 H2O, water [chloroplast] + 4 H+, proton [chloroplast] + 4 Photon [chloroplast] + 2 Plastoquinone-9 [chloroplast] + 0.0101535 prot_G00236 [chloroplast] + 0.00851752 prot_G00247 [chloroplast] + 0.0043989 prot_G00294 [chloroplast] + 0.00585607 prot_G00357 [chloroplast] + 0.00411388 prot_G00602 [chloroplast] + 0.00354605 prot_G00645 [chloroplast] + 0.00334461 prot_G00899 [chloroplast] + 0.00721216 prot_G00996 [chloroplast] + 0.0106338 prot_G01424 [chloroplast] + 0.0033811 prot_G01701 [chloroplast] + 0.0118793 prot_G01704 [chloroplast] + 0.0170967 prot_G01712 [chloroplast] + 0.0266649 prot_G01722 [chloroplast] + 0.0144323 prot_P56761 [chloroplast] + 0.00342562 prot_P56779 [chloroplast] + 0.00150243 prot_P56781 [chloroplast] + 0.0025454 prot_P56782 [chloroplast] + 0.00239724 prot_P56790 [chloroplast] + 0.00163125 prot_P60129 [chloroplast] + 0.00139477 prot_P61839 [chloroplast] + 0.00161446 prot_P62095 [chloroplast] + 0.00152104 prot_P62100 [chloroplast] + 0.00138054 prot_P62109 [chloroplast] + 0.00172321 prot_P62113 [chloroplast] -> O2, oxygen [chloroplast] + 4 H+, proton [thylakoidLumen] + 2 Plastoquinol-9 [chloroplast]. photosystem II (EC 1.10.3.9), encoded by ATSah_0_CG10040 and ATSah_0_CG10620 and ATSah_0_CG10880 and ATSah_0_CG10890 and ATSah_0_1G15510 and ATSah_0_1G42560 and ATSah_0_1G60130 and ATSah_0_1G70900 and ATSah_0_2G15380 and ATSah_0_2G30860 and ATSah_0_3G30240 and ATSah_0_4G29200 and ATSah_0_5G64760 and AtCg00070 and AtCg00080 and AtCg00220 and AtCg00270 and AtCg00300 and AtCg00550 and AtCg00560 and AtCg00570 and AtCg00580 and AtCg00690 and AtCg00700.
- 2 H2O, water [chloroplast] + 4 H+, proton [chloroplast] + 4 Photon [chloroplast] + 2 Plastoquinone-9 [chloroplast] + 0.0101535 prot_G00236 [chloroplast] + 0.00851752 prot_G00247 [chloroplast] + 0.0043989 prot_G00294 [chloroplast] + 0.00585607 prot_G00357 [chloroplast] + 0.00411388 prot_G00602 [chloroplast] + 0.00354605 prot_G00645 [chloroplast] + 0.00334461 prot_G00899 [chloroplast] + 0.00721216 prot_G00996 [chloroplast] + 0.0106338 prot_G01424 [chloroplast] + 0.0170967 prot_G01637 [chloroplast] + 0.0115563 prot_G01681 [chloroplast] + 0.0033811 prot_G01701 [chloroplast] + 0.0266649 prot_G01748 [chloroplast] + 0.0144323 prot_P56761 [chloroplast] + 0.00342562 prot_P56779 [chloroplast] + 0.00150243 prot_P56781 [chloroplast] + 0.0025454 prot_P56782 [chloroplast] + 0.00239724 prot_P56790 [chloroplast] + 0.00163125 prot_P60129 [chloroplast] + 0.00139477 prot_P61839 [chloroplast] + 0.00161446 prot_P62095 [chloroplast] + 0.00152104 prot_P62100 [chloroplast] + 0.00138054 prot_P62109 [chloroplast] + 0.00172321 prot_P62113 [chloroplast] -> O2, oxygen [chloroplast] + 4 H+, proton [thylakoidLumen] + 2 Plastoquinol-9 [chloroplast]. photosystem II (EC 1.10.3.9), encoded by ATSah_0_CG10210 and ATSah_0_CG10340 and ATSah_0_CG10890 and ATSah_0_CG10980 and ATSah_0_1G15510 and ATSah_0_1G42560 and ATSah_0_1G60130 and ATSah_0_1G70900 and ATSah_0_2G15380 and ATSah_0_2G30860 and ATSah_0_3G30240 and ATSah_0_4G29200 and ATSah_0_5G64760 and AtCg00070 and AtCg00080 and AtCg00220 and AtCg00270 and AtCg00300 and AtCg00550 and AtCg00560 and AtCg00570 and AtCg00580 and AtCg00690 and AtCg00700.
- 2 H2O, water [chloroplast] + 4 H+, proton [chloroplast] + 4 Photon [chloroplast] + 2 Plastoquinone-9 [chloroplast] + 0.0101535 prot_G00236 [chloroplast] + 0.00851752 prot_G00247 [chloroplast] + 0.0043989 prot_G00294 [chloroplast] + 0.00585607 prot_G00357 [chloroplast] + 0.00411388 prot_G00602 [chloroplast] + 0.00354605 prot_G00645 [chloroplast] + 0.00334461 prot_G00899 [chloroplast] + 0.00721216 prot_G00996 [chloroplast] + 0.0106338 prot_G01424 [chloroplast] + 0.0033811 prot_G01591 [chloroplast] + 0.0115563 prot_G01681 [chloroplast] + 0.0170967 prot_G01712 [chloroplast] + 0.0266649 prot_G01748 [chloroplast] + 0.0144323 prot_P56761 [chloroplast] + 0.00342562 prot_P56779 [chloroplast] + 0.00150243 prot_P56781 [chloroplast] + 0.0025454 prot_P56782 [chloroplast] + 0.00239724 prot_P56790 [chloroplast] + 0.00163125 prot_P60129 [chloroplast] + 0.00139477 prot_P61839 [chloroplast] + 0.00161446 prot_P62095 [chloroplast] + 0.00152104 prot_P62100 [chloroplast] + 0.00138054 prot_P62109 [chloroplast] + 0.00172321 prot_P62113 [chloroplast] -> O2, oxygen [chloroplast] + 4 H+, proton [thylakoidLumen] + 2 Plastoquinol-9 [chloroplast]. photosystem II (EC 1.10.3.9), encoded by ATSah_0_CG10210 and ATSah_0_CG10340 and ATSah_0_CG10880 and ATSah_0_CG10990 and ATSah_0_1G15510 and ATSah_0_1G42560 and ATSah_0_1G60130 and ATSah_0_1G70900 and ATSah_0_2G15380 and ATSah_0_2G30860 and ATSah_0_3G30240 and ATSah_0_4G29200 and ATSah_0_5G64760 and AtCg00070 and AtCg00080 and AtCg00220 and AtCg00270 and AtCg00300 and AtCg00550 and AtCg00560 and AtCg00570 and AtCg00580 and AtCg00690 and AtCg00700.
- 2 H2O, water [chloroplast] + 4 H+, proton [chloroplast] + 4 Photon [chloroplast] + 2 Plastoquinone-9 [chloroplast] + 0.0101535 prot_G00236 [chloroplast] + 0.00851752 prot_G00247 [chloroplast] + 0.0043989 prot_G00294 [chloroplast] + 0.00585607 prot_G00357 [chloroplast] + 0.00411388 prot_G00602 [chloroplast] + 0.00354605 prot_G00645 [chloroplast] + 0.00334461 prot_G00899 [chloroplast] + 0.00721216 prot_G00996 [chloroplast] + 0.0106338 prot_G01424 [chloroplast] + 0.0266649 prot_G01579 [chloroplast] + 0.0118793 prot_G01662 [chloroplast] + 0.0033811 prot_G01701 [chloroplast] + 0.0170967 prot_G01712 [chloroplast] + 0.0144323 prot_P56761 [chloroplast] + 0.00342562 prot_P56779 [chloroplast] + 0.00150243 prot_P56781 [chloroplast] + 0.0025454 prot_P56782 [chloroplast] + 0.00239724 prot_P56790 [chloroplast] + 0.00163125 prot_P60129 [chloroplast] + 0.00139477 prot_P61839 [chloroplast] + 0.00161446 prot_P62095 [chloroplast] + 0.00152104 prot_P62100 [chloroplast] + 0.00138054 prot_P62109 [chloroplast] + 0.00172321 prot_P62113 [chloroplast] -> O2, oxygen [chloroplast] + 4 H+, proton [thylakoidLumen] + 2 Plastoquinol-9 [chloroplast]. photosystem II (EC 1.10.3.9), encoded by ATSah_0_CG10150 and ATSah_0_CG10480 and ATSah_0_CG10880 and ATSah_0_CG10890 and ATSah_0_1G15510 and ATSah_0_1G42560 and ATSah_0_1G60130 and ATSah_0_1G70900 and ATSah_0_2G15380 and ATSah_0_2G30860 and ATSah_0_3G30240 and ATSah_0_4G29200 and ATSah_0_5G64760 and AtCg00070 and AtCg00080 and AtCg00220 and AtCg00270 and AtCg00300 and AtCg00550 and AtCg00560 and AtCg00570 and AtCg00580 and AtCg00690 and AtCg00700.
- 2 H2O, water [chloroplast] + 4 H+, proton [chloroplast] + 4 Photon [chloroplast] + 2 Plastoquinone-9 [chloroplast] + 0.0101535 prot_G00236 [chloroplast] + 0.00851752 prot_G00247 [chloroplast] + 0.0043989 prot_G00294 [chloroplast] + 0.00585607 prot_G00357 [chloroplast] + 0.00411388 prot_G00602 [chloroplast] + 0.00354605 prot_G00645 [chloroplast] + 0.00334461 prot_G00899 [chloroplast] + 0.00721216 prot_G00996 [chloroplast] + 0.0106338 prot_G01424 [chloroplast] + 0.0266649 prot_G01579 [chloroplast] + 0.0170967 prot_G01637 [chloroplast] + 0.0033811 prot_G01701 [chloroplast] + 0.0118793 prot_G01704 [chloroplast] + 0.0144323 prot_P56761 [chloroplast] + 0.00342562 prot_P56779 [chloroplast] + 0.00150243 prot_P56781 [chloroplast] + 0.0025454 prot_P56782 [chloroplast] + 0.00239724 prot_P56790 [chloroplast] + 0.00163125 prot_P60129 [chloroplast] + 0.00139477 prot_P61839 [chloroplast] + 0.00161446 prot_P62095 [chloroplast] + 0.00152104 prot_P62100 [chloroplast] + 0.00138054 prot_P62109 [chloroplast] + 0.00172321 prot_P62113 [chloroplast] -> O2, oxygen [chloroplast] + 4 H+, proton [thylakoidLumen] + 2 Plastoquinol-9 [chloroplast]. photosystem II (EC 1.10.3.9), encoded by ATSah_0_CG10040 and ATSah_0_CG10480 and ATSah_0_CG10890 and ATSah_0_CG10980 and ATSah_0_1G15510 and ATSah_0_1G42560 and ATSah_0_1G60130 and ATSah_0_1G70900 and ATSah_0_2G15380 and ATSah_0_2G30860 and ATSah_0_3G30240 and ATSah_0_4G29200 and ATSah_0_5G64760 and AtCg00070 and AtCg00080 and AtCg00220 and AtCg00270 and AtCg00300 and AtCg00550 and AtCg00560 and AtCg00570 and AtCg00580 and AtCg00690 and AtCg00700.
- 2 H2O, water [chloroplast] + 4 H+, proton [chloroplast] + 4 Photon [chloroplast] + 2 Plastoquinone-9 [chloroplast] + 0.0101535 prot_G00236 [chloroplast] + 0.00851752 prot_G00247 [chloroplast] + 0.0043989 prot_G00294 [chloroplast] + 0.00585607 prot_G00357 [chloroplast] + 0.00411388 prot_G00602 [chloroplast] + 0.00354605 prot_G00645 [chloroplast] + 0.00334461 prot_G00899 [chloroplast] + 0.00721216 prot_G00996 [chloroplast] + 0.0106338 prot_G01424 [chloroplast] + 0.0266649 prot_G01579 [chloroplast] + 0.0033811 prot_G01591 [chloroplast] + 0.0118793 prot_G01704 [chloroplast] + 0.0170967 prot_G01712 [chloroplast] + 0.0144323 prot_P56761 [chloroplast] + 0.00342562 prot_P56779 [chloroplast] + 0.00150243 prot_P56781 [chloroplast] + 0.0025454 prot_P56782 [chloroplast] + 0.00239724 prot_P56790 [chloroplast] + 0.00163125 prot_P60129 [chloroplast] + 0.00139477 prot_P61839 [chloroplast] + 0.00161446 prot_P62095 [chloroplast] + 0.00152104 prot_P62100 [chloroplast] + 0.00138054 prot_P62109 [chloroplast] + 0.00172321 prot_P62113 [chloroplast] -> O2, oxygen [chloroplast] + 4 H+, proton [thylakoidLumen] + 2 Plastoquinol-9 [chloroplast]. photosystem II (EC 1.10.3.9), encoded by ATSah_0_CG10040 and ATSah_0_CG10480 and ATSah_0_CG10880 and ATSah_0_CG10990 and ATSah_0_1G15510 and ATSah_0_1G42560 and ATSah_0_1G60130 and ATSah_0_1G70900 and ATSah_0_2G15380 and ATSah_0_2G30860 and ATSah_0_3G30240 and ATSah_0_4G29200 and ATSah_0_5G64760 and AtCg00070 and AtCg00080 and AtCg00220 and AtCg00270 and AtCg00300 and AtCg00550 and AtCg00560 and AtCg00570 and AtCg00580 and AtCg00690 and AtCg00700.
- 2 H2O, water [chloroplast] + 4 H+, proton [chloroplast] + 4 Photon [chloroplast] + 2 Plastoquinone-9 [chloroplast] + 0.0101535 prot_G00236 [chloroplast] + 0.00851752 prot_G00247 [chloroplast] + 0.0043989 prot_G00294 [chloroplast] + 0.00585607 prot_G00357 [chloroplast] + 0.00411388 prot_G00602 [chloroplast] + 0.00354605 prot_G00645 [chloroplast] + 0.00334461 prot_G00899 [chloroplast] + 0.00721216 prot_G00996 [chloroplast] + 0.0106338 prot_G01424 [chloroplast] + 0.0266649 prot_G01623 [chloroplast] + 0.0033811 prot_G01701 [chloroplast] + 0.0118793 prot_G01704 [chloroplast] + 0.0170967 prot_G01712 [chloroplast] + 0.0144323 prot_P56761 [chloroplast] + 0.00342562 prot_P56779 [chloroplast] + 0.00150243 prot_P56781 [chloroplast] + 0.0025454 prot_P56782 [chloroplast] + 0.00239724 prot_P56790 [chloroplast] + 0.00163125 prot_P60129 [chloroplast] + 0.00139477 prot_P61839 [chloroplast] + 0.00161446 prot_P62095 [chloroplast] + 0.00152104 prot_P62100 [chloroplast] + 0.00138054 prot_P62109 [chloroplast] + 0.00172321 prot_P62113 [chloroplast] -> O2, oxygen [chloroplast] + 4 H+, proton [thylakoidLumen] + 2 Plastoquinol-9 [chloroplast]. photosystem II (EC 1.10.3.9), encoded by ATSah_0_CG10040 and ATSah_0_CG10560 and ATSah_0_CG10880 and ATSah_0_CG10890 and ATSah_0_1G15510 and ATSah_0_1G42560 and ATSah_0_1G60130 and ATSah_0_1G70900 and ATSah_0_2G15380 and ATSah_0_2G30860 and ATSah_0_3G30240 and ATSah_0_4G29200 and ATSah_0_5G64760 and AtCg00070 and AtCg00080 and AtCg00220 and AtCg00270 and AtCg00300 and AtCg00550 and AtCg00560 and AtCg00570 and AtCg00580 and AtCg00690 and AtCg00700.
- 2 H2O, water [chloroplast] + 4 H+, proton [chloroplast] + 4 Photon [chloroplast] + 2 Plastoquinone-9 [chloroplast] + 0.0101535 prot_G00236 [chloroplast] + 0.00851752 prot_G00247 [chloroplast] + 0.0043989 prot_G00294 [chloroplast] + 0.00585607 prot_G00357 [chloroplast] + 0.00411388 prot_G00602 [chloroplast] + 0.00354605 prot_G00645 [chloroplast] + 0.00334461 prot_G00899 [chloroplast] + 0.00721216 prot_G00996 [chloroplast] + 0.0106338 prot_G01424 [chloroplast] + 0.0170967 prot_G01606 [chloroplast] + 0.0118793 prot_G01662 [chloroplast] + 0.0033811 prot_G01701 [chloroplast] + 0.0266649 prot_G01748 [chloroplast] + 0.0144323 prot_P56761 [chloroplast] + 0.00342562 prot_P56779 [chloroplast] + 0.00150243 prot_P56781 [chloroplast] + 0.0025454 prot_P56782 [chloroplast] + 0.00239724 prot_P56790 [chloroplast] + 0.00163125 prot_P60129 [chloroplast] + 0.00139477 prot_P61839 [chloroplast] + 0.00161446 prot_P62095 [chloroplast] + 0.00152104 prot_P62100 [chloroplast] + 0.00138054 prot_P62109 [chloroplast] + 0.00172321 prot_P62113 [chloroplast] -> O2, oxygen [chloroplast] + 4 H+, proton [thylakoidLumen] + 2 Plastoquinol-9 [chloroplast]. photosystem II (EC 1.10.3.9), encoded by ATSah_0_CG10150 and ATSah_0_CG10210 and ATSah_0_CG10890 and ATSah_0_CG11090 and ATSah_0_1G15510 and ATSah_0_1G42560 and ATSah_0_1G60130 and ATSah_0_1G70900 and ATSah_0_2G15380 and ATSah_0_2G30860 and ATSah_0_3G30240 and ATSah_0_4G29200 and ATSah_0_5G64760 and AtCg00070 and AtCg00080 and AtCg00220 and AtCg00270 and AtCg00300 and AtCg00550 and AtCg00560 and AtCg00570 and AtCg00580 and AtCg00690 and AtCg00700.
- 2 H2O, water [chloroplast] + 4 H+, proton [chloroplast] + 4 Photon [chloroplast] + 2 Plastoquinone-9 [chloroplast] + 0.0101535 prot_G00236 [chloroplast] + 0.00851752 prot_G00247 [chloroplast] + 0.0043989 prot_G00294 [chloroplast] + 0.00585607 prot_G00357 [chloroplast] + 0.00411388 prot_G00602 [chloroplast] + 0.00354605 prot_G00645 [chloroplast] + 0.00334461 prot_G00899 [chloroplast] + 0.00721216 prot_G00996 [chloroplast] + 0.0106338 prot_G01424 [chloroplast] + 0.0033811 prot_G01591 [chloroplast] + 0.0170967 prot_G01606 [chloroplast] + 0.0118793 prot_G01693 [chloroplast] + 0.0266649 prot_G01737 [chloroplast] + 0.0144323 prot_P56761 [chloroplast] + 0.00342562 prot_P56779 [chloroplast] + 0.00150243 prot_P56781 [chloroplast] + 0.0025454 prot_P56782 [chloroplast] + 0.00239724 prot_P56790 [chloroplast] + 0.00163125 prot_P60129 [chloroplast] + 0.00139477 prot_P61839 [chloroplast] + 0.00161446 prot_P62095 [chloroplast] + 0.00152104 prot_P62100 [chloroplast] + 0.00138054 prot_P62109 [chloroplast] + 0.00172321 prot_P62113 [chloroplast] -> O2, oxygen [chloroplast] + 4 H+, proton [thylakoidLumen] + 2 Plastoquinol-9 [chloroplast]. photosystem II (EC 1.10.3.9), encoded by ATSah_0_CG10660 and ATSah_0_CG10990 and ATSah_0_CG11090 and ATSah_0_CG11420 and ATSah_0_1G15510 and ATSah_0_1G42560 and ATSah_0_1G60130 and ATSah_0_1G70900 and ATSah_0_2G15380 and ATSah_0_2G30860 and ATSah_0_3G30240 and ATSah_0_4G29200 and ATSah_0_5G64760 and AtCg00070 and AtCg00080 and AtCg00220 and AtCg00270 and AtCg00300 and AtCg00550 and AtCg00560 and AtCg00570 and AtCg00580 and AtCg00690 and AtCg00700.
- 2 H2O, water [chloroplast] + 4 H+, proton [chloroplast] + 4 Photon [chloroplast] + 2 Plastoquinone-9 [chloroplast] + 0.0101535 prot_G00236 [chloroplast] + 0.00851752 prot_G00247 [chloroplast] + 0.0043989 prot_G00294 [chloroplast] + 0.00585607 prot_G00357 [chloroplast] + 0.00411388 prot_G00602 [chloroplast] + 0.00354605 prot_G00645 [chloroplast] + 0.00334461 prot_G00899 [chloroplast] + 0.00721216 prot_G00996 [chloroplast] + 0.0106338 prot_G01424 [chloroplast] + 0.0118793 prot_G01662 [chloroplast] + 0.0033811 prot_G01673 [chloroplast] + 0.0170967 prot_G01712 [chloroplast] + 0.0266649 prot_G01748 [chloroplast] + 0.0144323 prot_P56761 [chloroplast] + 0.00342562 prot_P56779 [chloroplast] + 0.00150243 prot_P56781 [chloroplast] + 0.0025454 prot_P56782 [chloroplast] + 0.00239724 prot_P56790 [chloroplast] + 0.00163125 prot_P60129 [chloroplast] + 0.00139477 prot_P61839 [chloroplast] + 0.00161446 prot_P62095 [chloroplast] + 0.00152104 prot_P62100 [chloroplast] + 0.00138054 prot_P62109 [chloroplast] + 0.00172321 prot_P62113 [chloroplast] -> O2, oxygen [chloroplast] + 4 H+, proton [thylakoidLumen] + 2 Plastoquinol-9 [chloroplast]. photosystem II (EC 1.10.3.9), encoded by ATSah_0_CG10150 and ATSah_0_CG10210 and ATSah_0_CG10880 and ATSah_0_CG11100 and ATSah_0_1G15510 and ATSah_0_1G42560 and ATSah_0_1G60130 and ATSah_0_1G70900 and ATSah_0_2G15380 and ATSah_0_2G30860 and ATSah_0_3G30240 and ATSah_0_4G29200 and ATSah_0_5G64760 and AtCg00070 and AtCg00080 and AtCg00220 and AtCg00270 and AtCg00300 and AtCg00550 and AtCg00560 and AtCg00570 and AtCg00580 and AtCg00690 and AtCg00700.
- 2 H2O, water [chloroplast] + 4 H+, proton [chloroplast] + 4 Photon [chloroplast] + 2 Plastoquinone-9 [chloroplast] + 0.0101535 prot_G00236 [chloroplast] + 0.00851752 prot_G00247 [chloroplast] + 0.0043989 prot_G00294 [chloroplast] + 0.00585607 prot_G00357 [chloroplast] + 0.00411388 prot_G00602 [chloroplast] + 0.00354605 prot_G00645 [chloroplast] + 0.00334461 prot_G00899 [chloroplast] + 0.00721216 prot_G00996 [chloroplast] + 0.0106338 prot_G01424 [chloroplast] + 0.0033811 prot_G01591 [chloroplast] + 0.0170967 prot_G01637 [chloroplast] + 0.0118793 prot_G01662 [chloroplast] + 0.0266649 prot_G01748 [chloroplast] + 0.0144323 prot_P56761 [chloroplast] + 0.00342562 prot_P56779 [chloroplast] + 0.00150243 prot_P56781 [chloroplast] + 0.0025454 prot_P56782 [chloroplast] + 0.00239724 prot_P56790 [chloroplast] + 0.00163125 prot_P60129 [chloroplast] + 0.00139477 prot_P61839 [chloroplast] + 0.00161446 prot_P62095 [chloroplast] + 0.00152104 prot_P62100 [chloroplast] + 0.00138054 prot_P62109 [chloroplast] + 0.00172321 prot_P62113 [chloroplast] -> O2, oxygen [chloroplast] + 4 H+, proton [thylakoidLumen] + 2 Plastoquinol-9 [chloroplast]. photosystem II (EC 1.10.3.9), encoded by ATSah_0_CG10150 and ATSah_0_CG10210 and ATSah_0_CG10980 and ATSah_0_CG10990 and ATSah_0_1G15510 and ATSah_0_1G42560 and ATSah_0_1G60130 and ATSah_0_1G70900 and ATSah_0_2G15380 and ATSah_0_2G30860 and ATSah_0_3G30240 and ATSah_0_4G29200 and ATSah_0_5G64760 and AtCg00070 and AtCg00080 and AtCg00220 and AtCg00270 and AtCg00300 and AtCg00550 and AtCg00560 and AtCg00570 and AtCg00580 and AtCg00690 and AtCg00700.
- 2 H2O, water [chloroplast] + 4 H+, proton [chloroplast] + 4 Photon [chloroplast] + 2 Plastoquinone-9 [chloroplast] + 0.0101535 prot_G00236 [chloroplast] + 0.00851752 prot_G00247 [chloroplast] + 0.0043989 prot_G00294 [chloroplast] + 0.00585607 prot_G00357 [chloroplast] + 0.00411388 prot_G00602 [chloroplast] + 0.00354605 prot_G00645 [chloroplast] + 0.00334461 prot_G00899 [chloroplast] + 0.00721216 prot_G00996 [chloroplast] + 0.0106338 prot_G01424 [chloroplast] + 0.0033811 prot_G01591 [chloroplast] + 0.0170967 prot_G01606 [chloroplast] + 0.0118793 prot_G01704 [chloroplast] + 0.0266649 prot_G01748 [chloroplast] + 0.0144323 prot_P56761 [chloroplast] + 0.00342562 prot_P56779 [chloroplast] + 0.00150243 prot_P56781 [chloroplast] + 0.0025454 prot_P56782 [chloroplast] + 0.00239724 prot_P56790 [chloroplast] + 0.00163125 prot_P60129 [chloroplast] + 0.00139477 prot_P61839 [chloroplast] + 0.00161446 prot_P62095 [chloroplast] + 0.00152104 prot_P62100 [chloroplast] + 0.00138054 prot_P62109 [chloroplast] + 0.00172321 prot_P62113 [chloroplast] -> O2, oxygen [chloroplast] + 4 H+, proton [thylakoidLumen] + 2 Plastoquinol-9 [chloroplast]. photosystem II (EC 1.10.3.9), encoded by ATSah_0_CG10040 and ATSah_0_CG10210 and ATSah_0_CG10990 and ATSah_0_CG11090 and ATSah_0_1G15510 and ATSah_0_1G42560 and ATSah_0_1G60130 and ATSah_0_1G70900 and ATSah_0_2G15380 and ATSah_0_2G30860 and ATSah_0_3G30240 and ATSah_0_4G29200 and ATSah_0_5G64760 and AtCg00070 and AtCg00080 and AtCg00220 and AtCg00270 and AtCg00300 and AtCg00550 and AtCg00560 and AtCg00570 and AtCg00580 and AtCg00690 and AtCg00700.
- 2 H2O, water [chloroplast] + 4 H+, proton [chloroplast] + 4 Photon [chloroplast] + 2 Plastoquinone-9 [chloroplast] + 0.0101535 prot_G00236 [chloroplast] + 0.00851752 prot_G00247 [chloroplast] + 0.0043989 prot_G00294 [chloroplast] + 0.00585607 prot_G00357 [chloroplast] + 0.00411388 prot_G00602 [chloroplast] + 0.00354605 prot_G00645 [chloroplast] + 0.00334461 prot_G00899 [chloroplast] + 0.00721216 prot_G00996 [chloroplast] + 0.0106338 prot_G01424 [chloroplast] + 0.0170967 prot_G01637 [chloroplast] + 0.0033811 prot_G01673 [chloroplast] + 0.0118793 prot_G01704 [chloroplast] + 0.0266649 prot_G01748 [chloroplast] + 0.0144323 prot_P56761 [chloroplast] + 0.00342562 prot_P56779 [chloroplast] + 0.00150243 prot_P56781 [chloroplast] + 0.0025454 prot_P56782 [chloroplast] + 0.00239724 prot_P56790 [chloroplast] + 0.00163125 prot_P60129 [chloroplast] + 0.00139477 prot_P61839 [chloroplast] + 0.00161446 prot_P62095 [chloroplast] + 0.00152104 prot_P62100 [chloroplast] + 0.00138054 prot_P62109 [chloroplast] + 0.00172321 prot_P62113 [chloroplast] -> O2, oxygen [chloroplast] + 4 H+, proton [thylakoidLumen] + 2 Plastoquinol-9 [chloroplast]. photosystem II (EC 1.10.3.9), encoded by ATSah_0_CG10040 and ATSah_0_CG10210 and ATSah_0_CG10980 and ATSah_0_CG11100 and ATSah_0_1G15510 and ATSah_0_1G42560 and ATSah_0_1G60130 and ATSah_0_1G70900 and ATSah_0_2G15380 and ATSah_0_2G30860 and ATSah_0_3G30240 and ATSah_0_4G29200 and ATSah_0_5G64760 and AtCg00070 and AtCg00080 and AtCg00220 and AtCg00270 and AtCg00300 and AtCg00550 and AtCg00560 and AtCg00570 and AtCg00580 and AtCg00690 and AtCg00700.
- 2 H2O, water [chloroplast] + 4 H+, proton [chloroplast] + 4 Photon [chloroplast] + 2 Plastoquinone-9 [chloroplast] + 0.0101535 prot_G00236 [chloroplast] + 0.00851752 prot_G00247 [chloroplast] + 0.0043989 prot_G00294 [chloroplast] + 0.00585607 prot_G00357 [chloroplast] + 0.00411388 prot_G00602 [chloroplast] + 0.00354605 prot_G00645 [chloroplast] + 0.00334461 prot_G00899 [chloroplast] + 0.00721216 prot_G00996 [chloroplast] + 0.0106338 prot_G01424 [chloroplast] + 0.0115563 prot_G01681 [chloroplast] + 0.0033811 prot_G01701 [chloroplast] + 0.0170967 prot_G01712 [chloroplast] + 0.0266649 prot_G01748 [chloroplast] + 0.0144323 prot_P56761 [chloroplast] + 0.00342562 prot_P56779 [chloroplast] + 0.00150243 prot_P56781 [chloroplast] + 0.0025454 prot_P56782 [chloroplast] + 0.00239724 prot_P56790 [chloroplast] + 0.00163125 prot_P60129 [chloroplast] + 0.00139477 prot_P61839 [chloroplast] + 0.00161446 prot_P62095 [chloroplast] + 0.00152104 prot_P62100 [chloroplast] + 0.00138054 prot_P62109 [chloroplast] + 0.00172321 prot_P62113 [chloroplast] -> O2, oxygen [chloroplast] + 4 H+, proton [thylakoidLumen] + 2 Plastoquinol-9 [chloroplast]. photosystem II (EC 1.10.3.9), encoded by ATSah_0_CG10210 and ATSah_0_CG10340 and ATSah_0_CG10880 and ATSah_0_CG10890 and ATSah_0_1G15510 and ATSah_0_1G42560 and ATSah_0_1G60130 and ATSah_0_1G70900 and ATSah_0_2G15380 and ATSah_0_2G30860 and ATSah_0_3G30240 and ATSah_0_4G29200 and ATSah_0_5G64760 and AtCg00070 and AtCg00080 and AtCg00220 and AtCg00270 and AtCg00300 and AtCg00550 and AtCg00560 and AtCg00570 and AtCg00580 and AtCg00690 and AtCg00700.
- 2 H2O, water [chloroplast] + 4 H+, proton [chloroplast] + 4 Photon [chloroplast] + 2 Plastoquinone-9 [chloroplast] + 0.0101535 prot_G00236 [chloroplast] + 0.00851752 prot_G00247 [chloroplast] + 0.0043989 prot_G00294 [chloroplast] + 0.00585607 prot_G00357 [chloroplast] + 0.00411388 prot_G00602 [chloroplast] + 0.00354605 prot_G00645 [chloroplast] + 0.00334461 prot_G00899 [chloroplast] + 0.00721216 prot_G00996 [chloroplast] + 0.0106338 prot_G01424 [chloroplast] + 0.0266649 prot_G01579 [chloroplast] + 0.0033811 prot_G01701 [chloroplast] + 0.0118793 prot_G01704 [chloroplast] + 0.0170967 prot_G01712 [chloroplast] + 0.0144323 prot_P56761 [chloroplast] + 0.00342562 prot_P56779 [chloroplast] + 0.00150243 prot_P56781 [chloroplast] + 0.0025454 prot_P56782 [chloroplast] + 0.00239724 prot_P56790 [chloroplast] + 0.00163125 prot_P60129 [chloroplast] + 0.00139477 prot_P61839 [chloroplast] + 0.00161446 prot_P62095 [chloroplast] + 0.00152104 prot_P62100 [chloroplast] + 0.00138054 prot_P62109 [chloroplast] + 0.00172321 prot_P62113 [chloroplast] -> O2, oxygen [chloroplast] + 4 H+, proton [thylakoidLumen] + 2 Plastoquinol-9 [chloroplast]. photosystem II (EC 1.10.3.9), encoded by ATSah_0_CG10040 and ATSah_0_CG10480 and ATSah_0_CG10880 and ATSah_0_CG10890 and ATSah_0_1G15510 and ATSah_0_1G42560 and ATSah_0_1G60130 and ATSah_0_1G70900 and ATSah_0_2G15380 and ATSah_0_2G30860 and ATSah_0_3G30240 and ATSah_0_4G29200 and ATSah_0_5G64760 and AtCg00070 and AtCg00080 and AtCg00220 and AtCg00270 and AtCg00300 and AtCg00550 and AtCg00560 and AtCg00570 and AtCg00580 and AtCg00690 and AtCg00700.
- 2 H2O, water [chloroplast] + 4 H+, proton [chloroplast] + 4 Photon [chloroplast] + 2 Plastoquinone-9 [chloroplast] + 0.0101535 prot_G00236 [chloroplast] + 0.00851752 prot_G00247 [chloroplast] + 0.0043989 prot_G00294 [chloroplast] + 0.00585607 prot_G00357 [chloroplast] + 0.00411388 prot_G00602 [chloroplast] + 0.00354605 prot_G00645 [chloroplast] + 0.00334461 prot_G00899 [chloroplast] + 0.00721216 prot_G00996 [chloroplast] + 0.0106338 prot_G01424 [chloroplast] + 0.0170967 prot_G01637 [chloroplast] + 0.0118793 prot_G01662 [chloroplast] + 0.0033811 prot_G01701 [chloroplast] + 0.0266649 prot_G01748 [chloroplast] + 0.0144323 prot_P56761 [chloroplast] + 0.00342562 prot_P56779 [chloroplast] + 0.00150243 prot_P56781 [chloroplast] + 0.0025454 prot_P56782 [chloroplast] + 0.00239724 prot_P56790 [chloroplast] + 0.00163125 prot_P60129 [chloroplast] + 0.00139477 prot_P61839 [chloroplast] + 0.00161446 prot_P62095 [chloroplast] + 0.00152104 prot_P62100 [chloroplast] + 0.00138054 prot_P62109 [chloroplast] + 0.00172321 prot_P62113 [chloroplast] -> O2, oxygen [chloroplast] + 4 H+, proton [thylakoidLumen] + 2 Plastoquinol-9 [chloroplast]. photosystem II (EC 1.10.3.9), encoded by ATSah_0_CG10150 and ATSah_0_CG10210 and ATSah_0_CG10890 and ATSah_0_CG10980 and ATSah_0_1G15510 and ATSah_0_1G42560 and ATSah_0_1G60130 and ATSah_0_1G70900 and ATSah_0_2G15380 and ATSah_0_2G30860 and ATSah_0_3G30240 and ATSah_0_4G29200 and ATSah_0_5G64760 and AtCg00070 and AtCg00080 and AtCg00220 and AtCg00270 and AtCg00300 and AtCg00550 and AtCg00560 and AtCg00570 and AtCg00580 and AtCg00690 and AtCg00700.
- 2 H2O, water [chloroplast] + 4 H+, proton [chloroplast] + 4 Photon [chloroplast] + 2 Plastoquinone-9 [chloroplast] + 0.0101535 prot_G00236 [chloroplast] + 0.00851752 prot_G00247 [chloroplast] + 0.0043989 prot_G00294 [chloroplast] + 0.00585607 prot_G00357 [chloroplast] + 0.00411388 prot_G00602 [chloroplast] + 0.00354605 prot_G00645 [chloroplast] + 0.00334461 prot_G00899 [chloroplast] + 0.00721216 prot_G00996 [chloroplast] + 0.0106338 prot_G01424 [chloroplast] + 0.0033811 prot_G01591 [chloroplast] + 0.0118793 prot_G01662 [chloroplast] + 0.0170967 prot_G01712 [chloroplast] + 0.0266649 prot_G01748 [chloroplast] + 0.0144323 prot_P56761 [chloroplast] + 0.00342562 prot_P56779 [chloroplast] + 0.00150243 prot_P56781 [chloroplast] + 0.0025454 prot_P56782 [chloroplast] + 0.00239724 prot_P56790 [chloroplast] + 0.00163125 prot_P60129 [chloroplast] + 0.00139477 prot_P61839 [chloroplast] + 0.00161446 prot_P62095 [chloroplast] + 0.00152104 prot_P62100 [chloroplast] + 0.00138054 prot_P62109 [chloroplast] + 0.00172321 prot_P62113 [chloroplast] -> O2, oxygen [chloroplast] + 4 H+, proton [thylakoidLumen] + 2 Plastoquinol-9 [chloroplast]. photosystem II (EC 1.10.3.9), encoded by ATSah_0_CG10150 and ATSah_0_CG10210 and ATSah_0_CG10880 and ATSah_0_CG10990 and ATSah_0_1G15510 and ATSah_0_1G42560 and ATSah_0_1G60130 and ATSah_0_1G70900 and ATSah_0_2G15380 and ATSah_0_2G30860 and ATSah_0_3G30240 and ATSah_0_4G29200 and ATSah_0_5G64760 and AtCg00070 and AtCg00080 and AtCg00220 and AtCg00270 and AtCg00300 and AtCg00550 and AtCg00560 and AtCg00570 and AtCg00580 and AtCg00690 and AtCg00700.
- 2 H2O, water [chloroplast] + 4 H+, proton [chloroplast] + 4 Photon [chloroplast] + 2 Plastoquinone-9 [chloroplast] + 0.0101535 prot_G00236 [chloroplast] + 0.00851752 prot_G00247 [chloroplast] + 0.0043989 prot_G00294 [chloroplast] + 0.00585607 prot_G00357 [chloroplast] + 0.00411388 prot_G00602 [chloroplast] + 0.00354605 prot_G00645 [chloroplast] + 0.00334461 prot_G00899 [chloroplast] + 0.00721216 prot_G00996 [chloroplast] + 0.0106338 prot_G01424 [chloroplast] + 0.0170967 prot_G01606 [chloroplast] + 0.0033811 prot_G01701 [chloroplast] + 0.0118793 prot_G01704 [chloroplast] + 0.0266649 prot_G01748 [chloroplast] + 0.0144323 prot_P56761 [chloroplast] + 0.00342562 prot_P56779 [chloroplast] + 0.00150243 prot_P56781 [chloroplast] + 0.0025454 prot_P56782 [chloroplast] + 0.00239724 prot_P56790 [chloroplast] + 0.00163125 prot_P60129 [chloroplast] + 0.00139477 prot_P61839 [chloroplast] + 0.00161446 prot_P62095 [chloroplast] + 0.00152104 prot_P62100 [chloroplast] + 0.00138054 prot_P62109 [chloroplast] + 0.00172321 prot_P62113 [chloroplast] -> O2, oxygen [chloroplast] + 4 H+, proton [thylakoidLumen] + 2 Plastoquinol-9 [chloroplast]. photosystem II (EC 1.10.3.9), encoded by ATSah_0_CG10040 and ATSah_0_CG10210 and ATSah_0_CG10890 and ATSah_0_CG11090 and ATSah_0_1G15510 and ATSah_0_1G42560 and ATSah_0_1G60130 and ATSah_0_1G70900 and ATSah_0_2G15380 and ATSah_0_2G30860 and ATSah_0_3G30240 and ATSah_0_4G29200 and ATSah_0_5G64760 and AtCg00070 and AtCg00080 and AtCg00220 and AtCg00270 and AtCg00300 and AtCg00550 and AtCg00560 and AtCg00570 and AtCg00580 and AtCg00690 and AtCg00700.